One subsystem of Lactobacillus taiwanensis strain 601y (Tjmoutinho/Lactobacillus), a genome-scale metabolic model of Lactobacillus taiwanensis: 7 reactions and 9 genes.
The model file names no subsystems; reactions are grouped by the subsystem or pathway that their identifiers have in BiGG, VMH, KEGG or MetaCyc, so a group may be only a fragment of its pathway.

reaction | equation | compartment | EC | gene rule | PMID
ATP:L-aspartate 4-phosphotransferase | ATP + L-Aspartate <-> ADP + 4-Phospho-L-aspartate | cytosol | 2.7.2.4 | 508451_._7_._peg_._1856 or 508451_._7_._peg_._853 | -
L-Aspartate-4-semialdehyde:NADP+ oxidoreductase (phosphorylating) | NADPH + H+ + 4-Phospho-L-aspartate -> NADP + Phosphate + L-Aspartate4-semialdehyde | cytosol | 1.2.1.11 | 508451_._7_._peg_._860 or 508451_._7_._peg_._860 | -
ATP:(R)-glycerate 3-phosphotransferase | ATP + Glycerate <-> ADP + H+ + 3-Phosphoglycerate | cytosol | 2.7.1.31 | 508451_._7_._peg_._1853 or 508451_._7_._peg_._1308 | -
rxn12191 | NADP + Choline <-> NADPH + H+ + Betaine aldehyde | cytosol | 1.1.1.-, 1.1.1.1 | 508451_._7_._peg_._1268 or 508451_._7_._peg_._1574 or 508451_._7_._peg_._909 | -
choline dehydrogenase | NAD + Choline <-> NADH + H+ + Betaine aldehyde | cytosol | 1.1.1.1 | 508451_._7_._peg_._1268 or 508451_._7_._peg_._1574 or 508451_._7_._peg_._909 | -
S-Adenosyl-L-methionine:glycine N-methyltransferase | S-Adenosyl-homocysteine + H+ + Sarcosine -> S-Adenosyl-L-methionine + Glycine | cytosol | 2.1.1.156, 2.1.1.162, 2.1.1.20 | - | -
5,10-Methylenetetrahydrofolate:glycine hydroxymethyltransferase | H2O + Glycine + 5-10-Methylenetetrahydrofolate <-> L-Serine + Tetrahydrofolate | cytosol | 2.1.2.1 | 508451_._7_._peg_._2194 | -

Subsystem: Glycine, serine and threonine metabolism